Cardiolipin Biosynthesis CL(18:0/18:0/22:5(7Z,10Z,13Z,16Z,19Z)/16:0) (SMP0093549, PW094570)

Organism: Rattus norvegicus
Category: Metabolic

Steps:
1. NADH + Dihydroxyacetone phosphate + Hydrogen Ion => NAD + Glycerol 3-phosphate; enzyme: Glycerol-3-phosphate dehydrogenase [NAD(+)], cytoplasmic (Gpd1l)
2. Stearoyl-CoA + Glycerol 3-phosphate => Coenzyme A + LPA(18:0/0:0); enzyme: Glycerol-3-phosphate acyltransferase 2, mitochondrial (Gpat2)
3. Stearoyl-CoA + LPA(18:0/0:0) => Coenzyme A + PA(18:0/18:0); enzyme: 1-acylglycerol-3-phosphate O-acyltransferase 1
4. Transport: PA(18:0/18:0) [Mitochondrial Outer Membrane] => PA(18:0/18:0) [Mitochondrial Inner Membrane]
5. Cytidine triphosphate + PA(18:0/18:0) => Pyrophosphate + CDP-DG(18:0/18:0); enzyme: Phosphatidate cytidylyltransferase (Cds2); EC 2.7.7.41
6. CDP-DG(18:0/18:0) + Glycerol 3-phosphate => Cytidine monophosphate + PGP(18:0/18:0); enzyme: CDP-diacylglycerol--glycerol-3-phosphate 3-phosphatidyltransferase (Pgs1); EC 2.7.8.5
7. Water + PGP(18:0/18:0) => PG(18:0/18:0) + Phosphate; enzyme: Phosphatidylglycerophosphatase and protein-tyrosine phosphatase 1 (Ptpmt1)
8. PG(18:0/18:0) + CDP-DG(22:5(7Z,10Z,13Z,16Z,19Z)/16:0) => Cytidine monophosphate + CL(18:0/18:0/22:5(7Z,10Z,13Z,16Z,19Z)/16:0); enzyme: Cardiolipin synthase (CMP-forming) (Crls1)

Linked pathways:
Glycolysis via Dihydroxyacetone phosphate

Proteins:
Phosphatidate cytidylyltransferase (Cds2, G3V8W2); Phosphatidylglycerophosphatase and protein-tyrosine phosphatase 1 (Ptpmt1, G3V7B6); CDP-diacylglycerol--glycerol-3-phosphate 3-phosphatidyltransferase (Pgs1, D4A5W8); Cardiolipin synthase (CMP-forming) (Crls1, Q5U2V5); Glycerol-3-phosphate dehydrogenase [NAD(+)] (Gpd1l, D3ZAP9); Glycerol-3-phosphate acyltransferase 2, mitochondrial (Gpat2, D3ZI76); 1-acylglycerol-3-phosphate O-acyltransferase 1

Metabolites:
CDP-DG(18:0/18:0); CDP-DG(22:5(7Z,10Z,13Z,16Z,19Z)/16:0); CL(18:0/18:0/22:5(7Z,10Z,13Z,16Z,19Z)/16:0); Coenzyme A; Cytidine monophosphate; Cytidine triphosphate; Dihydroxyacetone phosphate; Glycerol 3-phosphate; Hydrogen Ion; LPA(18:0/0:0); NAD; NADH; PA(18:0/18:0); PG(18:0/18:0); PGP(18:0/18:0); Phosphate; Pyrophosphate; Stearoyl-CoA; Water

Description:
Cardiolipin (CL) is an important component of the inner mitochondrial membrane where it constitutes about 20% of the total lipid composition. It is essential for the optimal function of numerous enzymes that are involved in mitochondrial energy metabolism (Wikipedia). Cardiolipin biosynthesis occurs mainly in the mitochondria, but there also exists an alternative synthesis route for CDP-diacylglycerol that takes place in the endoplasmic reticulum. This second route may supplement this pathway. All membrane-localized enzymes are coloured dark green in the image. First, dihydroxyacetone phosphate (or glycerone phosphate) from glycolysis is used by the cytosolic enzyme glycerol-3-phosphate dehydrogenase [NAD(+)] to synthesize sn-glycerol 3-phosphate. Second, the mitochondrial outer membrane enzyme glycerol-3-phosphate acyltransferase esterifies an acyl-group to the sn-1 position of sn-glycerol 3-phosphate to form 1-acyl-sn-glycerol 3-phosphate (lysophosphatidic acid or LPA). Third, the enzyme 1-acyl-sn-glycerol-3-phosphate acyltransferase converts LPA into phosphatidic acid (PA or 1,2-diacyl-sn-glycerol 3-phosphate) by esterifying an acyl-group to the sn-2 position of the glycerol backbone. PA is then transferred to the inner mitochondrial membrane to continue cardiolipin synthesis. Fourth, magnesium-dependent phosphatidate cytidylyltransferase catalyzes the conversion of PA into CDP-diacylglycerol. Fifth, CDP-diacylglycerol--glycerol-3-phosphate 3-phosphatidyltransferase synthesizes phosphatidylglycerophosphate (PGP). Sixth, phosphatidylglycerophosphatase and protein-tyrosine phosphatase dephosphorylates PGP to form phosphatidylglycerol (PG). Last, cardiolipin synthase catalyzes the synthesis of cardiolipin by transferring a phosphatidyl group from a second CDP-diacylglycerol to PG. It requires a divalent metal cation cofactor.